Organism: Bos taurus
Category: Metabolic

Summary
A triglyceride (TG, triacylglycerol, TAG, or triacylglyceride) is an ester derived from glycerol and three fatty acids. Triglycerides are the main constituents of body fat in humans and other animals, as well as vegetable fat. They are also present in the blood to enable the bidirectional transference of adipose fat and blood glucose from the liver, and are a major component of human skin oils (Wikipedia). De novo biosynthesis of triglycerides is also known as the phosphatidic acid pathway, and it is mainly associated with the liver and adipose tissue. All membrane-localized enzymes are coloured dark green in the image. First, dihydroxyacetone phosphate (or glycerone phosphate) from glycolysis is used by the cytosolic enzyme glycerol-3-phosphate dehydrogenase [NAD(+)] to synthesize sn-glycerol 3-phosphate. Second, the mitochondrial outer membrane enzyme glycerol-3-phosphate acyltransferase esterifies an acyl-group to the sn-1 position of sn-glycerol 3-phosphate to form 1-acyl-sn-glycerol 3-phosphate (lysophosphatidic acid or LPA). The next three steps are localized to the endoplasmic reticulum membrane. The enzyme 1-acyl-sn-glycerol-3-phosphate acyltransferase converts LPA into phosphatidic acid (1,2-diacyl-sn-glycerol 3-phosphate) by esterifying an acyl-group to the sn-2 position of the glycerol backbone. Next, magnesium-dependent phosphatidate phosphatase catalyzes the conversion of phosphatidic acid into diacylglycerol. Last, the enzyme diacylglycerol O-acyltransferase synthesizes triacylglycerol from diacylglycerol and a fatty acyl-CoA.

Proteins
Glycerol-3-phosphate dehydrogenase [NAD(+)], cytoplasmic (GPD1, Q5EA88); Dihydroxyacetone phosphate acyltransferase (GNPAT, A4IF87); Lipin 1 (LPIN1, E1BPE8); Diacylglycerol O-acyltransferase 1 (DGAT1, Q8MK44); 1-acyl-sn-glycerol-3-phosphate acyltransferase alpha (AGPAT1, Q95JH2)

Metabolites
Coenzyme A; DG(18:1(11Z)/18:2(9Z,12Z)/0:0); Dihydroxyacetone phosphate; Docosahexaenoyl-CoA; Glycerol 3-phosphate; Hydrogen Ion; LPA(18:1(11Z)/0:0); Linoleoyl-CoA; NAD; NADH; PA(18:1(11Z)/18:2(9Z,12Z)); Phosphate; TG(18:1(11Z)/18:2(9Z,12Z)/22:6(4Z,7Z,10Z,13Z,16Z,19Z)); Water; cis-Vaccenoyl-CoA

Reactions
1. NADH + Dihydroxyacetone phosphate + Hydrogen Ion => NAD + Glycerol 3-phosphate; catalyst: Glycerol-3-phosphate dehydrogenase [NAD(+)], cytoplasmic (GPD1)
2. Glycerol 3-phosphate + cis-Vaccenoyl-CoA => Coenzyme A + LPA(18:1(11Z)/0:0); catalyst: Dihydroxyacetone phosphate acyltransferase (GNPAT)
3. Transport: LPA(18:1(11Z)/0:0) [Mitochondrial Outer Membrane] => LPA(18:1(11Z)/0:0) [Endoplasmic Reticulum Membrane]
4. Linoleoyl-CoA + LPA(18:1(11Z)/0:0) => Coenzyme A + PA(18:1(11Z)/18:2(9Z,12Z)); catalyst: 1-acyl-sn-glycerol-3-phosphate acyltransferase alpha (AGPAT1)
5. Water + PA(18:1(11Z)/18:2(9Z,12Z)) => DG(18:1(11Z)/18:2(9Z,12Z)/0:0) + Phosphate; catalyst: Lipin 1 (LPIN1)
6. Docosahexaenoyl-CoA + DG(18:1(11Z)/18:2(9Z,12Z)/0:0) => Coenzyme A + TG(18:1(11Z)/18:2(9Z,12Z)/22:6(4Z,7Z,10Z,13Z,16Z,19Z)); catalyst: Diacylglycerol O-acyltransferase 1 (DGAT1)

Linked pathways
Glycolysis via Dihydroxyacetone phosphate

Pathway: De Novo Triacylglycerol Biosynthesis TG(18:1(11Z)/18:2(9Z,12Z)/22:6(4Z,7Z,10Z,13Z,16Z,19Z)) (SMP0074912, PW075928)